Reactions with no subsystem in an organism or community that the file does not name
Subsystem of CS_bin_18_pep (JianfengLiu1/Biohydrogen_GEMs_iMeta), a genome-scale metabolic model of an organism or community that the file does not name. It holds 134 reactions and 6 genes.

1. Carbamate kinase
   ATP + CO2 + Ammonia => ADP + Carbamoyl phosphate + H+  (cytosol)

2. CTP synthase (NH3)
   ATP + Ammonia + UTP => ADP + CTP + H+ + Phosphate  (cytosol)
   Genes: CS_bin_18_GM002067

3. Biomass reaction
   0.000223 10-Formyltetrahydrofolate + 0.513689 L-Alanine + 0.000223 S-Adenosyl-L-methionine + 0.295792 L-Arginine + 0.241055 L-Asparagine + 0.241055 L-Aspartate + 54.1248 ATP + 0.005205 Calcium + 0.005205 Chloride + 0.000576 CoA + 0.0001 Co2+ + 0.133508 CTP + 0.000709 Copper + 0.09158 L-Cysteine + 0.026166 DATP + 0.027017 DCTP + 0.027017 DGTP + 0.026166 DTTP + 0.000223 FAD + 0.006715 Fe2+ + 0.007808 Iron (Fe3+) + 0.26316 L-Glutamine + 0.26316 L-Glutamate + 0.612638 Glycine + 0.215096 GTP + 48.6015 H2O + 0.094738 L-Histidine + 0.290529 L-Isoleucine + 0.195193 Potassium + 0.450531 L-Leucine + 0.343161 L-Lysine + 0.153686 L-Methionine + 0.008675 Magnesium + 0.000223 5,10-Methylenetetrahydrofolate + 0.000691 Manganese + 0.0001 Menaquinol 8 + 0.001831 NAD+ + 0.000447 NADP+ + 0.185265 L-Phenylalanine + 0.221055 L-Proline + 0.000223 Pyridoxal 5'-phosphate + 0.000223 Riboflavin C17H20N4O6 + 0.215792 L-Serine + 0.004338 Sulfate + 0.000223 5,6,7,8-Tetrahydrofolate + 0.000223 Thiamine diphosphate + 0.253687 L-Threonine + 0.056843 L-Tryptophan + 0.137896 L-Tyrosine + 0.1 Undecaprenyl-diphospho-N-acetylmuramoyl-(N-acetylglucosamine)-L-ala-D-glu-meso-2,6-diaminopimeloyl-D-ala-D-ala + 0.144104 UTP + 0.423162 L-Valine + 0.000341 Zinc => 53.95 ADP + 53.95 H+ + 53.9457 Phosphate + 0.773903 Diphosphate  (cytosol)

4. Glutamine synthetase
   ATP + L-Glutamate + Ammonia => ADP + L-Glutamine + Phosphate  (cytosol)
   Genes: CS_bin_18_GM001974

5. NADH oxidase, EC 1.6.3.1, 1.6.3.3
   H+ + NADH + O2 => Hydrogen peroxide + NAD+  (cytosol)
   Genes: CS_bin_18_GM000939

6. PDC
   2-(alpha-Hydroxyethyl)thiamine diphosphate <=> Acetaldehyde + Thiamine diphosphate  (cytosol)

7. Pyruvate acetaldehydetransferase (decarboxylating)
   2 H+ + Pyruvate + Thiamine diphosphate => 2-(alpha-Hydroxyethyl)thiamine diphosphate + CO2  (cytosol)
   Genes: CS_bin_18_GM001261 and CS_bin_18_GM001262

8. 2-aceto-2-hydroxybutanoate synthase
   2-(alpha-Hydroxyethyl)thiamine diphosphate + 2-Oxobutanoate => (S)-2-Aceto-2-hydroxybutanoate + H+ + Thiamine diphosphate  (cytosol)
   Genes: CS_bin_18_GM001261 and CS_bin_18_GM001262

9. Acetolactate synthase
   2-(alpha-Hydroxyethyl)thiamine diphosphate + Pyruvate => (S)-2-Acetolactate + H+ + Thiamine diphosphate  (cytosol)
   Genes: CS_bin_18_GM001261 and CS_bin_18_GM001262

10. Tryptophan synthase
   C'-(3-Indolyl)-glycerol 3-phosphate => Glyceraldehyde 3-phosphate + Indole  (cytosol)
   Genes: CS_bin_18_GM001456

11. Tryptophan synthase
   Indole + L-Serine <=> H2O + L-Tryptophan  (cytosol)
   Genes: CS_bin_18_GM001456

12. 2 Phosphoglycolate exchange
   2-Phosphoglycolate <=>  (extracellular space)

13. 4-Amino-5-hydroxymethyl-2-methylpyrimidin e exchange
   4-Amino-5-hydroxymethyl-2-methylpyrimidine <=>  (extracellular space)

14. L-alanine-D-glutamate-meso-2,6-diaminoheptanedioate-D-alanine exchange
   L-alanine-D-glutamate-meso-2,6-diaminoheptanedioate-D-alanine <=>  (extracellular space)

15. L-alanine-D-glutamate-meso-2,6-diaminoheptanedioate exchange
   L-alanine-D-glutamate-meso-2,6-diaminoheptanedioate <=>  (extracellular space)

16. EX_abg4_e
   4-aminobenzoate-glutamate <=>  (extracellular space)

17. Acetaldehyde exchange
   Acetaldehyde <=>  (extracellular space)

18. Ala L asp L exchange
   Ala L asp L <=>  (extracellular space)

19. Ala L glu L exchange
   Ala L glu L <=>  (extracellular space)

20. EX_ala_L_thr__L_e
   Ala-L-Thr-L <=>  (extracellular space)

21. D-Alanine exchange
   D-Alanine <=>  (extracellular space)

22. L-Alanine exchange
   L-Alanine <=>  (extracellular space)

23. Ala-gln exchange
   Ala-Gln <=>  (extracellular space)

24. Ala-His exchange
   Ala-His <=>  (extracellular space)

25. Ala-leu exchange
   Ala-Leu <=>  (extracellular space)

26. D-Alanyl-D-alanine exchange
   D-Alanyl-D-alanine <=>  (extracellular space)

27. L-alanylglycine exchange
   L-alanylglycine <=>  (extracellular space)

28. AMP exchange
   AMP <=>  (extracellular space)

29. N-Acetyl-D-glucosamine(anhydrous)N-Acetylmuramic acid exchange
   N-Acetyl-D-glucosamine(anhydrous)N-Acetylmuramic acid <=>  (extracellular space)

30. L-Arabinose exchange
   L-Arabinose <=>  (extracellular space)

31. Alpha-L-Arabinan (3 subunits) exchange
   Alpha-L-Arabinan (3 subunits) <=>  (extracellular space)

32. L-Arginine exchange
   L-Arginine <=>  (extracellular space)

33. L-Asparagine exchange
   L-Asparagine <=>  (extracellular space)

34. Arsenate exchange
   Arsenate <=>  (extracellular space)

35. L-Aspartate exchange
   L-Aspartate <=>  (extracellular space)

36. Calcium exchange, EC 3.6.3.8
   Calcium <=>  (extracellular space)

37. Cellulose (n=4 repeating units) exchange
   Cellulose (n=4 repeating units) <=>  (extracellular space)

38. Cys-Gly exchange
   Cys Gly <=>  (extracellular space)

39. Citrate exchange
   Citrate <=>  (extracellular space)

40. Chloride exchange
   Chloride <=>  (extracellular space)

41. CMP exchange
   CMP <=>  (extracellular space)

42. CO2 exchange
   CO2 <=>  (extracellular space)

43. EX co LPAREN e RPAREN
   Carbon monoxide <=>  (extracellular space)

44. Co2+ exchange
   Co2+ <=>  (extracellular space)

45. Cu2+ exchange
   Copper <=>  (extracellular space)

46. L-Cysteine exchange
   L-Cysteine <=>  (extracellular space)

47. EX_d23hb_e
   2,3-dihydroxybenzoate <=>  (extracellular space)

48. DAMP exchange
   DAMP <=>  (extracellular space)

49. DCMP exchange
   DCMP <=>  (extracellular space)

50. DGMP exchange
   DGMP <=>  (extracellular space)

51. Diacetyl exchange
   Diacetyl <=>  (extracellular space)

52. Deoxy D Ribose exchange
   Deoxyribose <=>  (extracellular space)

53. DTMP exchange
   DTMP <=>  (extracellular space)

54. DUMP exchange
   DUMP <=>  (extracellular space)

55. Formaldehyde exchange
   Formaldehyde <=>  (extracellular space)

56. Fe2+ exchange
   Fe2+ <=>  (extracellular space)

57. Fe3+ exchange
   Iron (Fe3+) <=>  (extracellular space)

58. Ferrypyoverdine  P putida KT2440 specific  exchange
   Ferrypyoverdine P putida KT2440 specific <=>  (extracellular space)

59. Fumarate exchange
   Fumarate <=>  (extracellular space)

60. Sn-Glycero-3-phosphoethanolamine exchange
   Sn-Glycero-3-phosphoethanolamine <=>  (extracellular space)

61. Glycerophosphoglycerol exchange
   Glycerophosphoglycerol <=>  (extracellular space)

62. Galactitol exchange
   Galactitol <=>  (extracellular space)

63. D-Glucose exchange
   D-Glucose <=>  (extracellular space)

64. L-Glutamine exchange
   L-Glutamine <=>  (extracellular space)

65. L-Glutamate exchange
   L-Glutamate <=>  (extracellular space)

66. Gly asn L exchange
   Gly asn L <=>  (extracellular space)

67. Gly asp L exchange
   Gly asp L <=>  (extracellular space)

68. Gly-cys exchange
   Gly-Cys <=>  (extracellular space)

69. Glycine exchange
   Glycine <=>  (extracellular space)

70. EX_gly_gln_e
   Gly-Gln <=>  (extracellular space)

71. Gly glu L exchange
   Gly glu L <=>  (extracellular space)

72. EX_gly_leu_e
   Gly-Leu <=>  (extracellular space)

73. Gly-met exchange
   Gly-Met <=>  (extracellular space)

74. Gly-Phe exchange
   Gly-Phe <=>  (extracellular space)

75. Gly pro L exchange
   Gly pro L C7H12N2O3 <=>  (extracellular space)

76. Gly-tyr exchange
   Gly-Tyr <=>  (extracellular space)

77. Glycerol 3-phosphate exchange
   Glycerol 3-phosphate <=>  (extracellular space)

78. EX_glyglygln_e
   Glycine-glycine-glutamine tripeptide <=>  (extracellular space)

79. GMP exchange
   GMP <=>  (extracellular space)

80. Reduced glutathione exchange
   Reduced glutathione <=>  (extracellular space)

81. H2O exchange
   H2O <=>  (extracellular space)

82. Hydrogen sulfide exchange
   Hydrogen sulfide <=>  (extracellular space)

83. H+ exchange
   H+ <=>  (extracellular space)

84. EX_ham_e
   Hydroxylamine <=>  (extracellular space)

85. L-Histidine exchange
   L-Histidine <=>  (extracellular space)

86. L-Isoleucine exchange
   L-Isoleucine <=>  (extracellular space)

87. K+ exchange
   Potassium <=>  (extracellular space)

88. Lactose exchange
   Lactose <=>  (extracellular space)

89. L-Leucine exchange
   L-Leucine <=>  (extracellular space)

90. L-Lysine exchange
   L-Lysine <=>  (extracellular space)

91. EX_lysglugly_e
   Lysine-glutamine-glycine tripeptide <=>  (extracellular space)

92. L-Lyxose exchange
   L-Lyxose <=>  (extracellular space)

93. Maltose exchange
   Maltose <=>  (extracellular space)

94. Maltotriose exchange
   Maltotriose <=>  (extracellular space)

95. Mannotetraose exchange
   Mannotetraose <=>  (extracellular space)

96. Melibiose exchange
   Melibiose <=>  (extracellular space)

97. Met L ala L exchange
   Met L ala L C8H16N2O3S <=>  (extracellular space)

98. D-Methionine exchange
   D-Methionine <=>  (extracellular space)

99. L-Methionine exchange
   L-Methionine <=>  (extracellular space)

100. Mg exchange
   Magnesium <=>  (extracellular space)

101. Mn2+ exchange
   Manganese <=>  (extracellular space)

102. D-Mannitol 1-phosphate exchange
   D-Mannitol 1-phosphate <=>  (extracellular space)

103. Ammonia exchange
   Ammonium <=>  (extracellular space)

104. NMN exchange
   NMN <=>  (extracellular space)

105. Nitrite exchange
   Nitrite <=>  (extracellular space)

106. O2 exchange
   O2 <=>  (extracellular space)

107. Oxalate exchange
   Oxalate <=>  (extracellular space)

108. L-Phenylalanine exchange
   L-Phenylalanine <=>  (extracellular space)

109. Phosphate exchange
   Phosphate <=>  (extracellular space)

110. Propanoyl phosphate exchange
   Propanoyl phosphate <=>  (extracellular space)

111. L-Proline exchange
   L-Proline <=>  (extracellular space)

112. EX_prohisglu_e
   Proline-histidine-glutamine tripeptide <=>  (extracellular space)

113. Putrescine exchange
   Putrescine <=>  (extracellular space)

114. Pyoverdine  P putida specific  exchange
   Pyoverdine P putida specific <=>  (extracellular space)

115. D-Ribose exchange
   D-Ribose <=>  (extracellular space)

116. L-Rhamnose exchange
   L-Rhamnose <=>  (extracellular space)

117. D-Sorbitol exchange
   D-Sorbitol <=>  (extracellular space)

118. L-Serine exchange
   L-Serine <=>  (extracellular space)

119. EX_serglugly_e
   Serine-glutamine-glycine tripeptide <=>  (extracellular space)

120. Sulfate exchange
   Sulfate <=>  (extracellular space)

121. Succinate exchange
   Succinate <=>  (extracellular space)

122. Sucrose exchange
   Sucrose <=>  (extracellular space)

123. Thiamin exchange
   Thiamin <=>  (extracellular space)

124. L-Threonine exchange
   L-Threonine <=>  (extracellular space)

125. L-Tryptophan exchange
   L-Tryptophan <=>  (extracellular space)

126. L-Tyrosine exchange
   L-Tyrosine <=>  (extracellular space)

127. UMP exchange
   UMP <=>  (extracellular space)

128. Urea exchange
   Urea <=>  (extracellular space)

129. L-Valine exchange
   L-Valine <=>  (extracellular space)

130. Xanthosine 5'-phosphate exchange
   Xanthosine 5'-phosphate <=>  (extracellular space)

131. D-Xylose exchange
   D-Xylose <=>  (extracellular space)

132. Xylan (4 backbone units, 1 glcur side chain) exchange
   Xylan (4 backbone units, 1 glcur side chain) <=>  (extracellular space)

133. Xylan (8 backbone units, 2 glcur side chain) exchange
   Xylan (8 backbone units, 2 glcur side chain) <=>  (extracellular space)

134. Zinc exchange
   Zinc <=>  (extracellular space)

Genes: CS_bin_18_GM001261, CS_bin_18_GM001262, CS_bin_18_GM002067, CS_bin_18_GM001974, CS_bin_18_GM000939, CS_bin_18_GM001456